De Novo Triacylglycerol Biosynthesis TG(22:5(4Z,7Z,10Z,13Z,16Z)/22:4(7Z,10Z,13Z,16Z)/18:4(6Z,9Z,12Z,15Z)) (SMP0138631)

Organism: Mus musculus
Category: Metabolite Pathway / Metabolic

Summary:
A triglyceride (TG, triacylglycerol, TAG, or triacylglyceride) is an ester derived from glycerol and three fatty acids. Triglycerides are the main constituents of body fat in humans and other animals, as well as vegetable fat. They are also present in the blood to enable the bidirectional transference of adipose fat and blood glucose from the liver, and are a major component of human skin oils. (Wikipedia) De novo biosynthesis of triglycerides is also known as the phosphatidic acid pathway, and it is mainly associated with the liver and adipose tissue. All membrane-localized enzymes are coloured dark green in the image. First, dihydroxyacetone phosphate (or glycerone phosphate) from glycolysis is used by the cytosolic enzyme glycerol-3-phosphate dehydrogenase [NAD(+)] to synthesize sn-glycerol 3-phosphate. Second, the mitochondrial outer membrane enzyme glycerol-3-phosphate acyltransferase esterifies an acyl-group to the sn-1 position of sn-glycerol 3-phosphate to form 1-acyl-sn-glycerol 3-phosphate (lysophosphatidic acid or LPA). The next three steps are localized to the endoplasmic reticulum membrane. The enzyme 1-acyl-sn-glycerol-3-phosphate acyltransferase converts LPA into phosphatidic acid (1,2-diacyl-sn-glycerol 3-phosphate) by esterifying an acyl-group to the sn-2 position of the glycerol backbone. Next, magnesium-dependent phosphatidate phosphatase catalyzes the conversion of phosphatidic acid into diacylglycerol. Last, the enzyme diacylglycerol O-acyltransferase synthesizes triacylglycerol from diacylglycerol and a fatty acyl-CoA.

Proteins:
Glycerol-3-phosphate dehydrogenase [NAD(+)], cytoplasmic (Gpd1, P13707); Glycerol-3-phosphate dehydrogenase [NAD(+)], cytoplasmic (Gpd1, Q5DTS5); Glycerol-3-phosphate acyltransferase; 1-acyl-sn-glycerol-3-phosphate acyltransferase

Genes in the diagram:
Gpam, Agpat1, Lpin1, Dgat1

Metabolites:
Adrenoyl-CoA; Coenzyme A; DG(22:5(4Z,7Z,10Z,13Z,16Z)/22:4(7Z,10Z,13Z,16Z)/0:0); Dihydroxyacetone phosphate; Glycerol 3-phosphate; Hydrogen Ion; LysoPA(22:5(4Z,7Z,10Z,13Z,16Z)/0:0); NAD; NADH; Osbondoyl-CoA; PA(22:5(4Z,7Z,10Z,13Z,16Z)/22:4(7Z,10Z,13Z,16Z)); Phosphate; Stearidonoyl-CoA; TG(22:5(4Z,7Z,10Z,13Z,16Z)/22:4(7Z,10Z,13Z,16Z)/18:4(6Z,9Z,12Z,15Z)); Water

Reactions among these elements:
1. Dihydroxyacetone phosphate + NADH => Glycerol 3-phosphate + NAD; catalysed by Glycerol-3-phosphate dehydrogenase [NAD(+)], cytoplasmic (Gpd1)
2. Osbondoyl-CoA + Glycerol 3-phosphate => Coenzyme A + LysoPA(22:5(4Z,7Z,10Z,13Z,16Z)/0:0); catalysed by Glycerol-3-phosphate acyltransferase (Gpam)
3. LysoPA(22:5(4Z,7Z,10Z,13Z,16Z)/0:0) + Adrenoyl-CoA => Coenzyme A + PA(22:5(4Z,7Z,10Z,13Z,16Z)/22:4(7Z,10Z,13Z,16Z)); catalysed by 1-Acyl-sn-glycerol-3-phosphate acyltransferase
4. PA(22:5(4Z,7Z,10Z,13Z,16Z)/22:4(7Z,10Z,13Z,16Z)) + Water => DG(22:5(4Z,7Z,10Z,13Z,16Z)/22:4(7Z,10Z,13Z,16Z)/0:0) + Phosphate; catalysed by Phosphatidate phosphatase
5. DG(22:5(4Z,7Z,10Z,13Z,16Z)/22:4(7Z,10Z,13Z,16Z)/0:0) + Stearidonoyl-CoA => TG(22:5(4Z,7Z,10Z,13Z,16Z)/22:4(7Z,10Z,13Z,16Z)/18:4(6Z,9Z,12Z,15Z)) + Coenzyme A; catalysed by Diacylglycerol O-acyltransferase

References:
PMID 3027100, PMID 3755721, PMID 3015943, PMID 1721057, PMID 16682971, PMID 16141072, PMID 9299423, PMID 14656967, PMID 15367102, PMID 11792863, PMID 11138012